Pathway: Cyanoamino acid metabolism - Aeromonas hydrophila J-1
KEGG pathway ahj00460
Organism: Aeromonas hydrophila J-1 (Prokaryotes > Bacteria > other Gammaproteobacteria > Aeromonas)
The steps and any description are KEGG's general ones. This genome's genes are matched to them by orthology.
Class: Metabolism > Metabolism of other amino acids

Reactions
L-Aspartate => L-Asparagine. ATP + L-Aspartate + Ammonia <=> AMP + Diphosphate + L-Asparagine (R00483, EC 6.3.1.1). Catalysed by aspartate--ammonia ligase: V469_01100.
L-Asparagine => L-Aspartate. L-Asparagine + H2O <=> L-Aspartate + Ammonia (R00485, EC 3.5.1.1). Catalysed by L-asparaginase: ansB (V469_02325), ansA (V469_04630).
3-Cyano-L-alanine => gamma-Glutamyl-beta-cyanoalanine. 3-Cyano-L-alanine + L-Glutamate <=> gamma-Glutamyl-beta-cyanoalanine + H2O (R03970, EC 2.3.2.2). Catalysed by gamma-glutamyltranspeptidase / glutathione hydrolase: V469_06250.
3-Aminopropiononitrile => gamma-Glutamyl-beta-aminopropiononitrile. 3-Aminopropiononitrile + L-Glutamate <=> gamma-Glutamyl-beta-aminopropiononitrile + H2O (R03971, EC 2.3.2.2). Catalysed by gamma-glutamyltranspeptidase / glutathione hydrolase: V469_06250.
Dhurrin => (S)-4-Hydroxymandelonitrile. Dhurrin + H2O <=> (S)-4-Hydroxymandelonitrile + beta-D-Glucose (R10035, EC 3.2.1.21). Catalysed by beta-glucosidase: V469_08320.
Glycine <=> L-Serine. 5,10-Methylenetetrahydrofolate + Glycine + H2O <=> Tetrahydrofolate + L-Serine (R00945, EC 2.1.2.1). Catalysed by glycine hydroxymethyltransferase: V469_04775.
Prunasin => Mandelonitrile. Prunasin + H2O <=> Mandelonitrile + D-Glucose (R02558, EC 3.2.1.21). Catalysed by beta-glucosidase: V469_08320.
Amygdalin => Prunasin. Prunasin + D-Glucose <=> Amygdalin + H2O (R02985, EC 3.2.1.21). Catalysed by beta-glucosidase: V469_08320.
Lotaustralin => (2R)-2-Hydroxy-2-methylbutanenitrile. Lotaustralin + H2O <=> (2R)-2-Hydroxy-2-methylbutanenitrile + beta-D-Glucose (R10039, EC 3.2.1.21). Catalysed by beta-glucosidase: V469_08320.
Linamarin => Acetone cyanohydrin. Linamarin + H2O <=> Acetone cyanohydrin + beta-D-Glucose (R10040, EC 3.2.1.21). Catalysed by beta-glucosidase: V469_08320.
